# Degradation of aromatic compounds - Acidovorax carolinensis NA2
KEGG pathway acid01220
Organism: Acidovorax carolinensis NA2 (Prokaryotes > Bacteria > Betaproteobacteria > Acidovorax)
Derived from the reference map by orthology, which does not show that the pathway is active here.
Class: Pathway map

Microorganisms are known to be capable of degrading diverse chemical substances including man-made chemicals in the environment that are mostly aromatic compounds. This diagram illustrates combination patterns of reaction modules for biodegradation of aromatic compounds, consisting of three main types of ring dihydroxylation modules, followed by meta- or ortho-cleavage modules, together with an optional preprocessing module for converting methyl group to carboxyl group on the aromatic ring.

## Catechol meta-cleavage, catechol => acetyl-CoA / 4-methylcatechol => propanoyl-CoA (module M00569, complete in this genome)
1. Catechol => 2-Hydroxymuconate semialdehyde. Catechol + Oxygen <=> 2-Hydroxymuconate semialdehyde (R00816, EC 1.13.11.2). Catalysed by catechol 2,3-dioxygenase: CBP33_01070.
2. 2-Hydroxymuconate semialdehyde => 2-Hydroxymuconate. 2-Hydroxymuconate semialdehyde + NAD+ + H2O <=> 2-Hydroxymuconate + NADH + H+ (R02762, EC 1.2.1.85). Catalysed by aminomuconate-semialdehyde/2-hydroxymuconate-6-semialdehyde dehydrogenase: CBP33_01090.
3. 2-Hydroxymuconate <=> gamma-Oxalocrotonate (R03966, EC 5.3.2.6). Catalysed by 4-oxalocrotonate tautomerase: CBP33_01130, CBP33_16695, CBP33_16700, CBP33_17505.
4. gamma-Oxalocrotonate => 2-Hydroxy-2,4-pentadienoate. gamma-Oxalocrotonate <=> 2-Hydroxy-2,4-pentadienoate + CO2 (R02602, EC 4.1.1.77). Catalysed by 2-oxo-3-hexenedioate decarboxylase: CBP33_01120.
  Alternative to steps 2-4: 2-Hydroxymuconate semialdehyde => 2-Hydroxy-2,4-pentadienoate. 2-Hydroxy-2,4-pentadienoate + Formate <=> 2-Hydroxymuconate semialdehyde + H2O (R02604, EC 3.7.1.9). Catalysed by 2-hydroxymuconate-semialdehyde hydrolase: CBP33_01100, CBP33_05470.
5. 2-Hydroxy-2,4-pentadienoate => 4-Hydroxy-2-oxopentanoate. 2-Hydroxy-2,4-pentadienoate + H2O <=> 4-Hydroxy-2-oxopentanoate (R02601, EC 4.2.1.80). Catalysed by 2-keto-4-pentenoate hydratase: CBP33_05430, CBP33_08845, CBP33_16555; 2-oxopent-4-enoate/cis-2-oxohex-4-enoate hydratase: CBP33_01105.
6. 4-Hydroxy-2-oxopentanoate => Pyruvate + Acetaldehyde. Acetaldehyde + Pyruvate <=> 4-Hydroxy-2-oxopentanoate (R00750, EC 4.1.3.39). Catalysed by 4-hydroxy 2-oxovalerate aldolase: CBP33_05420; 4-hydroxy-2-oxovalerate/4-hydroxy-2-oxohexanoate aldolase: CBP33_01115.
7. Acetaldehyde => Acetyl-CoA. Acetaldehyde + CoA + NAD+ <=> Acetyl-CoA + NADH + H+ (R00228, EC 1.2.1.10). Catalysed by acetaldehyde dehydrogenase: CBP33_05425; acetaldehyde/propanal dehydrogenase: CBP33_01110.
8. New starting compound: 4-Methylcatechol => 2-Hydroxy-5-methyl-cis,cis-muconic semialdehyde. 4-Methylcatechol + Oxygen <=> 2-Hydroxy-5-methyl-cis,cis-muconic semialdehyde (R05295, EC 1.13.11.2). Catalysed by catechol 2,3-dioxygenase: CBP33_01070.
9. 2-Hydroxy-5-methyl-cis,cis-muconic semialdehyde => 2-Hydroxy-5-methyl-cis,cis-muconate. 2-Hydroxy-5-methyl-cis,cis-muconic semialdehyde + NAD+ + H2O <=> 2-Hydroxy-5-methyl-cis,cis-muconate + NADH + H+ (R05353, EC 1.2.1.85). Catalysed by aminomuconate-semialdehyde/2-hydroxymuconate-6-semialdehyde dehydrogenase: CBP33_01090.
10. 2-Hydroxy-5-methyl-cis,cis-muconate <=> 2-Oxo-5-methyl-cis-muconate (R05389, EC 5.3.2.6). Catalysed by 4-oxalocrotonate tautomerase: CBP33_01130, CBP33_16695, CBP33_16700, CBP33_17505.
11. 2-Oxo-5-methyl-cis-muconate => 2-Hydroxy-cis-hex-2,4-dienoate. 2-Oxo-5-methyl-cis-muconate <=> 2-Hydroxy-cis-hex-2,4-dienoate + CO2 (R05374, EC 4.1.1.77). Catalysed by 2-oxo-3-hexenedioate decarboxylase: CBP33_01120.
  Alternative to steps 9-11: 2-Hydroxy-5-methyl-cis,cis-muconic semialdehyde => 2-Hydroxy-cis-hex-2,4-dienoate. 2-Hydroxy-5-methyl-cis,cis-muconic semialdehyde + H2O <=> Formate + 2-Hydroxy-cis-hex-2,4-dienoate (R05865, EC 3.7.1.9). Catalysed by 2-hydroxymuconate-semialdehyde hydrolase: CBP33_01100, CBP33_05470.
12. 2-Hydroxy-cis-hex-2,4-dienoate => 4-Hydroxy-2-oxohexanoic acid. 2-Hydroxy-cis-hex-2,4-dienoate + H2O <=> 4-Hydroxy-2-oxohexanoic acid (R05864, EC 4.2.1.132). Catalysed by 2-oxopent-4-enoate/cis-2-oxohex-4-enoate hydratase: CBP33_01105.
13. 4-Hydroxy-2-oxohexanoic acid => Pyruvate + Propanal. Propanal + Pyruvate <=> 4-Hydroxy-2-oxohexanoic acid (R05298, EC 4.1.3.43). Catalysed by 4-hydroxy-2-oxovalerate/4-hydroxy-2-oxohexanoate aldolase: CBP33_01115.
14. Propanal => Propanoyl-CoA. Propanal + NAD+ + CoA <=> Propanoyl-CoA + NADH + H+ (R09097, EC 1.2.1.87). Catalysed by acetaldehyde/propanal dehydrogenase: CBP33_01110.

## Catechol ortho-cleavage, catechol => 3-oxoadipate (module M00568, complete in this genome)
1. Catechol => cis,cis-Muconate. Catechol + Oxygen <=> cis,cis-Muconate (R00817, EC 1.13.11.1). Catalysed by catechol 1,2-dioxygenase: CBP33_07780.
2. cis,cis-Muconate <=> (S)-5-Oxo-2,5-dihydrofuran-2-acetate (R06989, EC 5.5.1.1). Catalysed by muconate cycloisomerase: CBP33_07795, CBP33_16230.
3. (S)-5-Oxo-2,5-dihydrofuran-2-acetate <=> 2-Oxo-2,3-dihydrofuran-5-acetate (R06990, EC 5.3.3.4). Catalysed by muconolactone D-isomerase: CBP33_07790.
4. 2-Oxo-2,3-dihydrofuran-5-acetate => 3-Oxoadipate. 2-Oxo-2,3-dihydrofuran-5-acetate + H2O <=> 3-Oxoadipate (R02991, EC 3.1.1.24). Catalysed by 3-oxoadipate enol-lactonase: CBP33_03895.

## Phthalate degradation, phthalate => protocatechuate (module M00623, complete in this genome)
1. Phthalate => cis-4,5-Dihydroxycyclohexa-1(6),2-diene-1,2-dicarboxylate. Phthalate + Oxygen + NADH + H+ <=> cis-4,5-Dihydroxycyclohexa-1(6),2-diene-1,2-dicarboxylate + NAD+ (R03630, EC 1.14.12.7). Catalysed by phthalate 4,5-dioxygenase: CBP33_05530; phthalate 4,5-dioxygenase reductase component: CBP33_05510.
2. cis-4,5-Dihydroxycyclohexa-1(6),2-diene-1,2-dicarboxylate => 4,5-Dihydroxyphthalate. cis-4,5-Dihydroxycyclohexa-1(6),2-diene-1,2-dicarboxylate + NAD+ <=> 4,5-Dihydroxyphthalate + NADH + H+ (R05275, EC 1.3.1.64). Catalysed by phthalate 4,5-cis-dihydrodiol dehydrogenase: CBP33_05515.
3. 4,5-Dihydroxyphthalate => 3,4-Dihydroxybenzoate. 4,5-Dihydroxyphthalate <=> 3,4-Dihydroxybenzoate + CO2 (R01635, EC 4.1.1.55). Catalysed by 4,5-dihydroxyphthalate decarboxylase: CBP33_05525.

## Trans-cinnamate degradation, trans-cinnamate => acetyl-CoA (module M00545, partly present)
1. trans-Cinnamate => cis-3-(3-Carboxyethenyl)-3,5-cyclohexadiene-1,2-diol. trans-Cinnamate + Oxygen + NADH + H+ <=> cis-3-(3-Carboxyethenyl)-3,5-cyclohexadiene-1,2-diol + NAD+ (R06783, EC 1.14.12.19). Catalysed by 3-phenylpropionate/trans-cinnamate dioxygenase ferredoxin reductase component: CBP33_05445.
2. cis-3-(3-Carboxyethenyl)-3,5-cyclohexadiene-1,2-diol => trans-2,3-Dihydroxycinnamate. Reaction R06785. No gene is listed for this step.
3. From the substrate of step 1: trans-Cinnamate => trans-3-Hydroxycinnamate. Reaction R06781. No gene is listed for this step.
4. trans-3-Hydroxycinnamate => trans-2,3-Dihydroxycinnamate. trans-3-Hydroxycinnamate + Oxygen + NADH + H+ <=> trans-2,3-Dihydroxycinnamate + H2O + NAD+ (R06787, EC 1.14.13.127). Catalysed by 3-(3-hydroxy-phenyl)propionate hydroxylase: CBP33_04160.
5. trans-2,3-Dihydroxycinnamate => 2-Hydroxy-6-ketononatrienedioate. Reaction R06788. No gene is listed for this step.
6. 2-Hydroxy-6-ketononatrienedioate => 2-Hydroxy-2,4-pentadienoate. 2-Hydroxy-6-ketononatrienedioate + H2O <=> 2-Hydroxy-2,4-pentadienoate + Fumarate (R06789, EC 3.7.1.14). Catalysed by 2-hydroxy-6-oxonona-2,4-dienedioate hydrolase: CBP33_06570.
7. 2-Hydroxy-2,4-pentadienoate => 4-Hydroxy-2-oxopentanoate. Reaction R02601 (CBP33_05430, CBP33_08845, CBP33_16555, CBP33_01105), as in step 5 of module M00569.
8. 4-Hydroxy-2-oxopentanoate => Acetaldehyde. Reaction R00750 (CBP33_05420, CBP33_01115), as in step 6 of module M00569.
9. Acetaldehyde => Acetyl-CoA. Reaction R00228 (CBP33_05425, CBP33_01110), as in step 7 of module M00569.

## Further reactions
  cis-2,3-Dihydro-2,3-dihydroxybiphenyl => Biphenyl-2,3-diol. cis-2,3-Dihydro-2,3-dihydroxybiphenyl + NAD+ <=> Biphenyl-2,3-diol + NADH + H+ (R05239, EC 1.3.1.56). Catalysed by cis-2,3-dihydrobiphenyl-2,3-diol dehydrogenase: CBP33_05310.
  cis-2,3-Dihydro-2,3-dihydroxy-4'-chlorobiphenyl => 2,3-Dihydroxy-4'-chlorobiphenyl. cis-2,3-Dihydro-2,3-dihydroxy-4'-chlorobiphenyl + NAD+ <=> 2,3-Dihydroxy-4'-chlorobiphenyl + NADH + H+ (R05241, EC 1.3.1.56). Catalysed by cis-2,3-dihydrobiphenyl-2,3-diol dehydrogenase: CBP33_05310.
  Naphthalene => cis-1,2-Dihydronaphthalene-1,2-diol. Naphthalene + Oxygen + NADH + H+ <=> cis-1,2-Dihydronaphthalene-1,2-diol + NAD+ (R02968, EC 1.14.12.12). Catalysed by naphthalene 1,2-dioxygenase subunit alpha: CBP33_05315.
  trans-o-Hydroxybenzylidenepyruvate => Salicylaldehyde. Salicylaldehyde + Pyruvate <=> trans-o-Hydroxybenzylidenepyruvate + H2O (R05136, EC 4.1.2.45). Catalysed by trans-o-hydroxybenzylidenepyruvate hydratase-aldolase: CBP33_05390.
  2-Hydroxy-5-carboxymethylmuconate semialdehyde => 5-Carboxymethyl-2-hydroxymuconate. 2-Hydroxy-5-carboxymethylmuconate semialdehyde + NAD+ + H2O <=> 5-Carboxymethyl-2-hydroxymuconate + NADH + H+ (R04418, EC 1.1.1.312). Catalysed by 2-hydroxy-4-carboxymuconate semialdehyde hemiacetal dehydrogenase: CBP33_05255.
  5-Carboxymethyl-2-hydroxymuconate <=> 5-Carboxy-2-oxohept-3-enedioate (R04379, EC 5.3.3.10). Catalysed by 5-carboxymethyl-2-hydroxymuconate isomerase: CBP33_04215.
  Toluene => Benzyl alcohol. Benzyl alcohol + 2 Oxidized ferredoxin + H2O <=> Toluene + Oxygen + 2 Reduced ferredoxin + 2 H+ (R02550, EC 1.14.15.26, 1.14.13.-). Catalysed by toluene monooxygenase electron transfer component: CBP33_05305.
  Benzene => Phenol. Benzene + Oxygen + NADH + H+ <=> Phenol + NAD+ + H2O (R10042, EC 1.14.13.244). Catalysed by phenol/toluene 2-monooxygenase (NADH) P2/A2: CBP33_01035; phenol/toluene 2-monooxygenase (NADH) P4/A4: CBP33_01055; phenol/toluene 2-monooxygenase (NADH) P5/A5: CBP33_01060; phenol/toluene 2-monooxygenase (NADH) P0/A0: CBP33_01025.
  Phenol => Catechol. Phenol + Oxygen + NADH + H+ <=> Catechol + NAD+ + H2O (R10043, EC 1.14.13.244). Catalysed by phenol/toluene 2-monooxygenase (NADH) P2/A2: CBP33_01035; phenol/toluene 2-monooxygenase (NADH) P4/A4: CBP33_01055; phenol/toluene 2-monooxygenase (NADH) P5/A5: CBP33_01060; phenol/toluene 2-monooxygenase (NADH) P0/A0: CBP33_01025.
  2-Hydroxycyclohexane-1-carbonyl-CoA => 2-Oxocyclohexane-1-carbonyl-CoA. 2-Hydroxycyclohexane-1-carbonyl-CoA + NAD+ <=> 2-Oxocyclohexane-1-carbonyl-CoA + NADH + H+ (R05582, EC 1.1.1.-). Catalysed by 2-hydroxycyclohexanecarboxyl-CoA dehydrogenase: CBP33_00795.
  2-Oxocyclohexane-1-carbonyl-CoA => Pimeloyl-CoA. 2-Oxocyclohexane-1-carbonyl-CoA + H2O <=> Pimeloyl-CoA (R05592, EC 3.1.2.-). Catalysed by 2-ketocyclohexanecarboxyl-CoA hydrolase: CBP33_00790.
  Succinate + 2-Hydroxy-2,4-pentadienoate => 2-Hydroxy-6-oxonona-2,4-diene-1,9-dioate. 2-Hydroxy-2,4-pentadienoate + Succinate <=> 2-Hydroxy-6-oxonona-2,4-diene-1,9-dioate + H2O (R02603, EC 3.7.1.14). Catalysed by 2-hydroxy-6-oxonona-2,4-dienedioate hydrolase: CBP33_06570.
  4-Methylcatechol => 3-Methyl-cis,cis-hexadienedioate. 4-Methylcatechol + Oxygen <=> 3-Methyl-cis,cis-hexadienedioate (R05299, EC 1.13.11.1). Catalysed by catechol 1,2-dioxygenase: CBP33_07780.
  3-Methyl-cis,cis-hexadienedioate <=> 3-Methylmuconolactone (R09229, EC 5.5.1.1). Catalysed by muconate cycloisomerase: CBP33_07795, CBP33_16230.
  2-Carboxy-2,5-dihydro-5-oxofuran-2-acetate => 2-Oxo-2,3-dihydrofuran-5-acetate. 2-Carboxy-2,5-dihydro-5-oxofuran-2-acetate <=> 2-Oxo-2,3-dihydrofuran-5-acetate + CO2 (R03470, EC 4.1.1.44). Catalysed by 4-carboxymuconolactone decarboxylase: CBP33_10600.
  2,3-Dihydroxytoluene => 2-Hydroxy-6-keto-2,4-heptadienoate. 2,3-Dihydroxytoluene + Oxygen <=> 2-Hydroxy-6-keto-2,4-heptadienoate (R04089, EC 1.13.11.2). Catalysed by catechol 2,3-dioxygenase: CBP33_01070.
  Toluene => o-Cresol. Toluene + Oxygen + NADH + H+ <=> o-Cresol + NAD+ + H2O (R03560, EC 1.14.13.243). Catalysed by phenol/toluene 2-monooxygenase (NADH) P2/A2: CBP33_01035; phenol/toluene 2-monooxygenase (NADH) P4/A4: CBP33_01055; phenol/toluene 2-monooxygenase (NADH) P5/A5: CBP33_01060; phenol/toluene 2-monooxygenase (NADH) P0/A0: CBP33_01025.
  o-Cresol => 2,3-Dihydroxytoluene. o-Cresol + Oxygen + NADH + H+ <=> 2,3-Dihydroxytoluene + NAD+ + H2O (R03608, EC 1.14.13.243). Catalysed by phenol/toluene 2-monooxygenase (NADH) P2/A2: CBP33_01035; phenol/toluene 2-monooxygenase (NADH) P4/A4: CBP33_01055; phenol/toluene 2-monooxygenase (NADH) P5/A5: CBP33_01060; phenol/toluene 2-monooxygenase (NADH) P0/A0: CBP33_01025.
  Toluene => 3-Cresol. Toluene + Oxygen + NADPH + H+ <=> 3-Cresol + NADP+ + H2O (R03562, EC 1.14.13.-). Catalysed by toluene monooxygenase electron transfer component: CBP33_05305.
  Toluene => 4-Cresol. Toluene + NADH + H+ + Oxygen <=> 4-Cresol + NAD+ + H2O (R05666, EC 1.14.13.236). Catalysed by toluene monooxygenase electron transfer component: CBP33_05305.
  2-Hydroxy-5-carboxymethylmuconate semialdehyde => 5-Carboxymethyl-2-hydroxymuconate. 2-Hydroxy-5-carboxymethylmuconate semialdehyde + NADP+ + H2O <=> 5-Carboxymethyl-2-hydroxymuconate + NADPH + H+ (R04419, EC 1.1.1.312). Catalysed by 2-hydroxy-4-carboxymuconate semialdehyde hemiacetal dehydrogenase: CBP33_05255.
  Phenol => 4-Hydroxybenzoate. 4-Hydroxybenzoate <=> Phenol + CO2 (R01238, EC 4.1.1.61). Catalysed by flavin prenyltransferase: CBP33_18470.
  epsilon-Caprolactone => 6-Hydroxyhexanoic acid. epsilon-Caprolactone + H2O <=> 6-Hydroxyhexanoic acid (R03751, EC 3.1.1.17). Catalysed by gluconolactonase: CBP33_05890.
  3-Vinylcatechol => 2-Hydroxy-6-oxoocta-2,4,7-trienoate. 3-Vinylcatechol + Oxygen <=> 2-Hydroxy-6-oxoocta-2,4,7-trienoate (R05404, EC 1.13.11.2). Catalysed by catechol 2,3-dioxygenase: CBP33_01070.
  2-Hydroxy-6-oxoocta-2,4,7-trienoate => Acrylic acid + 2-Hydroxy-2,4-pentadienoate. 2-Hydroxy-6-oxoocta-2,4,7-trienoate + H2O <=> 2-Hydroxy-2,4-pentadienoate + Acrylic acid (R05362, EC 3.7.1.9). Catalysed by 2-hydroxymuconate-semialdehyde hydrolase: CBP33_01100, CBP33_05470.
  3-(3-Hydroxyphenyl)propanoic acid => 3-(2,3-Dihydroxyphenyl)propanoate. 3-(3-Hydroxyphenyl)propanoic acid + Oxygen + NADH + H+ <=> 3-(2,3-Dihydroxyphenyl)propanoate + H2O + NAD+ (R06786, EC 1.14.13.127). Catalysed by 3-(3-hydroxy-phenyl)propionate hydroxylase: CBP33_04160.
  Phenylpropanoate => cis-3-(Carboxy-ethyl)-3,5-cyclo-hexadiene-1,2-diol. Phenylpropanoate + Oxygen + NADH + H+ <=> cis-3-(Carboxy-ethyl)-3,5-cyclo-hexadiene-1,2-diol + NAD+ (R06782, EC 1.14.12.19). Catalysed by 3-phenylpropionate/trans-cinnamate dioxygenase ferredoxin reductase component: CBP33_05445.
  1-Methylnaphthalene => cis-1,2-Dihydroxy-1,2-dihydro-8-methylnaphthalene. 1-Methylnaphthalene + Oxygen + NADH + H+ <=> cis-1,2-Dihydroxy-1,2-dihydro-8-methylnaphthalene + NAD+ (R06909, EC 1.14.12.12). Catalysed by naphthalene 1,2-dioxygenase subunit alpha: CBP33_05315.
  1-Hydroxymethylnaphthalene => 1-Naphthaldehyde. 1-Hydroxymethylnaphthalene + NAD+ <=> 1-Naphthaldehyde + NADH + H+ (R06917, EC 1.1.1.1). Catalysed by S-(hydroxymethyl)glutathione dehydrogenase / alcohol dehydrogenase: CBP33_06275.
  (2-Naphthyl)methanol => 2-Naphthaldehyde. (2-Naphthyl)methanol + NAD+ <=> 2-Naphthaldehyde + NADH + H+ (R06927, EC 1.1.1.1). Catalysed by S-(hydroxymethyl)glutathione dehydrogenase / alcohol dehydrogenase: CBP33_06275.
  Nitrobenzene => Catechol. Nitrobenzene + Oxygen + NADH + H+ <=> Catechol + Nitrite + NAD+ (R07706, EC 1.14.12.23). Catalysed by naphthalene 1,2-dioxygenase subunit alpha: CBP33_05315.
  2,4-Dinitrotoluene => 4-Methyl-5-nitrocatechol. 2,4-Dinitrotoluene + NADH + Oxygen + H+ <=> 4-Methyl-5-nitrocatechol + NAD+ + Nitrite (R09233, EC 1.14.12.24). Catalysed by naphthalene 1,2-dioxygenase subunit alpha: CBP33_05315.

## Modules complete in this genome
  Catechol ortho-cleavage, catechol => 3-oxoadipate (M00568)
  Catechol meta-cleavage, catechol => acetyl-CoA / 4-methylcatechol => propanoyl-CoA (M00569)
  Phthalate degradation, phthalate => protocatechuate (M00623)
